A KEGG organism pathway
Organism: Gloeothece verrucosa (Prokaryotes > Bacteria > Cyanobacteriota > Gloeothece) (part 3 of 7)
Projected from a reference pathway through KEGG orthologs, so not all of it need apply to this organism.

[Reaction sequence 36]
* Alternative to steps 1-3: Pyruvate <=> Acetyl-CoA. Pyruvate + CoA + NAD+ <=> Acetyl-CoA + CO2 + NADH + H+ (R00209, EC 1.2.1.104). Catalysed by pyruvate dehydrogenase E1 component subunit alpha: Cyan7822_1703; pyruvate dehydrogenase E1 component subunit beta: Cyan7822_2730; dihydrolipoyl dehydrogenase: Cyan7822_1909; pyruvate dehydrogenase E2 component (dihydrolipoyllysine-residue acetyltransferase): Cyan7822_4864. Alternatively: 2 Reduced ferredoxin + Acetyl-CoA + CO2 + 2 H+ <=> 2 Oxidized ferredoxin + Pyruvate + CoA (R01196, EC 1.2.7.1). Catalysed by pyruvate-ferredoxin/flavodoxin oxidoreductase: Cyan7822_3035. Alternatively: Pyruvate + CoA + Oxidized flavodoxin <=> Acetyl-CoA + CO2 + Reduced flavodoxin (R10866, EC 1.2.8.1). Catalysed by pyruvate-ferredoxin/flavodoxin oxidoreductase: Cyan7822_3035.
(4) Enzyme N6-(dihydrolipoyl)lysine <=> Enzyme N6-(lipoyl)lysine. Enzyme N6-(dihydrolipoyl)lysine + NAD+ <=> Enzyme N6-(lipoyl)lysine + NADH + H+ (R07618, EC 1.8.1.4). Catalysed by dihydrolipoyl dehydrogenase: Cyan7822_1909.

[Reaction sequence 37]
(1) D-Glucose 1-phosphate <=> dTDP-glucose. dTTP + D-Glucose 1-phosphate <=> Diphosphate + dTDP-glucose (R02328, EC 2.7.7.24). Catalysed by glucose-1-phosphate thymidylyltransferase: Cyan7822_4161.
(2) dTDP-glucose <=> dTDP-4-oxo-6-deoxy-D-glucose. dTDP-glucose <=> dTDP-4-oxo-6-deoxy-D-glucose + H2O (R06513, EC 4.2.1.46). Catalysed by dTDP-glucose 4,6-dehydratase: Cyan7822_4162.
(3) dTDP-4-oxo-6-deoxy-D-glucose <=> dTDP-4-dehydro-beta-L-rhamnose (R06514, EC 5.1.3.13). Catalysed by dTDP-4-dehydrorhamnose 3,5-epimerase: Cyan7822_4159.
(4) dTDP-4-dehydro-beta-L-rhamnose <=> dTDP-L-rhamnose. dTDP-L-rhamnose + NADP+ <=> dTDP-4-dehydro-beta-L-rhamnose + NADPH + H+ (R02777, EC 1.1.1.133). Catalysed by dTDP-4-dehydrorhamnose reductase: Cyan7822_3752, Cyan7822_4160, Cyan7822_5881.

[Reaction sequence 38]
(1) Octanoyl-[acp] <=> [Lipoyl-carrier protein E2]-N6-octanoyl-L-lysine. Octanoyl-[acp] + Lipoyl-carrier protein E2 <=> [Lipoyl-carrier protein E2]-N6-octanoyl-L-lysine + Acyl-carrier protein (R12427, EC 2.3.1.181). Catalysed by lipoyl(octanoyl) transferase: Cyan7822_1800.
(2) [Lipoyl-carrier protein E2]-N6-octanoyl-L-lysine <=> Enzyme N6-(dihydrolipoyl)lysine. [Lipoyl-carrier protein E2]-N6-octanoyl-L-lysine + [Fe-S] cluster scaffold protein carrying a [4Fe-4S]2+ cluster + 2 S-Adenosyl-L-methionine + 2 Reduced [2Fe-2S] ferredoxin + 8 H+ <=> Enzyme N6-(dihydrolipoyl)lysine + [Fe-S] cluster scaffold protein + 2 Hydrogen sulfide + 4 Fe2+ + 2 L-Methionine + 2 5'-Deoxyadenosine + 2 Oxidized [2Fe-2S] ferredoxin (R12423, EC 2.8.1.8). Catalysed by lipoyl synthase: Cyan7822_4047, Cyan7822_5188.
(3) From the substrate of step 1: Octanoyl-[acp] <=> [Glycine cleavage system H]-N6-octanoyl-L-lysine. Octanoyl-[acp] + Glycine cleavage system H <=> [Glycine cleavage system H]-N6-octanoyl-L-lysine + Acyl-carrier protein (R12428, EC 2.3.1.181). Catalysed by lipoyl(octanoyl) transferase: Cyan7822_1800.
(4) [Glycine cleavage system H]-N6-octanoyl-L-lysine <=> Dihydrolipoylprotein. [Glycine cleavage system H]-N6-octanoyl-L-lysine + [Fe-S] cluster scaffold protein carrying a [4Fe-4S]2+ cluster + 2 S-Adenosyl-L-methionine + 2 Reduced [2Fe-2S] ferredoxin + 8 H+ <=> Dihydrolipoylprotein + [Fe-S] cluster scaffold protein + 2 Hydrogen sulfide + 4 Fe2+ + 2 L-Methionine + 2 5'-Deoxyadenosine + 2 Oxidized [2Fe-2S] ferredoxin (R12424, EC 2.8.1.8). Catalysed by lipoyl synthase: Cyan7822_4047, Cyan7822_5188.

[Reaction sequence 39]
(1) Lycopene <=> gamma-Carotene (R05341, EC 5.5.1.19). Catalysed by lycopene cyclase CruA: Cyan7822_0735; lycopene cyclase CruP: Cyan7822_3124.
(2) gamma-Carotene <=> beta-Carotene (R03824, EC 5.5.1.19). Catalysed by lycopene cyclase CruA: Cyan7822_0735; lycopene cyclase CruP: Cyan7822_3124.
(3) beta-Carotene => beta-Cryptoxanthin. beta-Carotene + 2 Reduced ferredoxin + H+ + Oxygen <=> beta-Cryptoxanthin + 2 Oxidized ferredoxin + H2O (R07558, EC 1.14.13.-). Catalysed by beta-carotene hydroxylase: Cyan7822_0629, Cyan7822_5374.
(4) beta-Cryptoxanthin => Zeaxanthin. beta-Cryptoxanthin + 2 Reduced ferredoxin + H+ + Oxygen <=> Zeaxanthin + 2 Oxidized ferredoxin + H2O (R07559, EC 1.14.13.-). Catalysed by beta-carotene hydroxylase: Cyan7822_0629, Cyan7822_5374.

[Reaction sequence 40]
(1) Dimethylallyl diphosphate + Isopentenyl diphosphate <=> Geranyl diphosphate. Dimethylallyl diphosphate + Isopentenyl diphosphate <=> Diphosphate + Geranyl diphosphate (R01658, EC 2.5.1.1). Catalysed by geranylgeranyl diphosphate synthase, type II: Cyan7822_2713.
(2) Geranyl diphosphate + Isopentenyl diphosphate <=> trans,trans-Farnesyl diphosphate. Geranyl diphosphate + Isopentenyl diphosphate <=> Diphosphate + trans,trans-Farnesyl diphosphate (R02003, EC 2.5.1.10). Catalysed by geranylgeranyl diphosphate synthase, type II: Cyan7822_2713.
(3) trans,trans-Farnesyl diphosphate + Isopentenyl diphosphate <=> Geranylgeranyl diphosphate. trans,trans-Farnesyl diphosphate + Isopentenyl diphosphate <=> Diphosphate + Geranylgeranyl diphosphate (R02061, EC 2.5.1.29). Catalysed by geranylgeranyl diphosphate synthase, type II: Cyan7822_2713.

[Reaction sequence 41]
(1) L-Glutamate <=> L-Glutamyl 5-phosphate. ATP + L-Glutamate <=> ADP + L-Glutamyl 5-phosphate (R00239, EC 2.7.2.11). Catalysed by glutamate 5-kinase: Cyan7822_3648.
(2) L-Glutamyl 5-phosphate <=> L-Glutamate 5-semialdehyde. L-Glutamate 5-semialdehyde + Orthophosphate + NADP+ <=> L-Glutamyl 5-phosphate + NADPH + H+ (R03313, EC 1.2.1.41). Catalysed by glutamate-5-semialdehyde dehydrogenase: Cyan7822_5466, Cyan7822_5491.
(3) L-Glutamate 5-semialdehyde <=> (S)-1-Pyrroline-5-carboxylate. L-Glutamate 5-semialdehyde <=> (S)-1-Pyrroline-5-carboxylate + H2O (R03314). Non-enzymatic.
(4) (S)-1-Pyrroline-5-carboxylate <=> L-Proline. L-Proline + NADP+ <=> (S)-1-Pyrroline-5-carboxylate + NADPH + H+ (R01251, EC 1.5.1.2). Catalysed by pyrroline-5-carboxylate reductase: Cyan7822_2327.

[Reaction sequence 42]
(1) Triacylglycerol <=> 1,2-Diacyl-sn-glycerol. Triacylglycerol + H2O <=> 1,2-Diacyl-sn-glycerol + Fatty acid (R02250, EC 3.1.1.3). Catalysed by triacylglycerol lipase: Cyan7822_4456, Cyan7822_4530.
(2) 1,2-Diacyl-sn-glycerol <=> 1-Acylglycerol. 1,2-Diacyl-sn-glycerol + H2O <=> 1-Acylglycerol + Fatty acid (R02687, EC 3.1.1.3). Catalysed by triacylglycerol lipase: Cyan7822_4456, Cyan7822_4530.
(3) 1-Acylglycerol <=> Glycerol. 1-Acylglycerol + H2O <=> Glycerol + Fatty acid (R01351, EC 3.1.1.23). Catalysed by acylglycerol lipase: Cyan7822_5079.

[Reaction sequence 43]
(1) alpha-D-Glucose <=> alpha-D-Glucose 6-phosphate. Reaction R01786 (Cyan7822_1498, Cyan7822_5605), as in step 1 of reaction sequence 6.
(2) alpha-D-Glucose 6-phosphate <=> D-Glucose 1-phosphate. D-Glucose 1-phosphate <=> alpha-D-Glucose 6-phosphate (R00959, EC 5.4.2.2). Catalysed by phosphoglucomutase: Cyan7822_2491.
(3) D-Glucose 1-phosphate <=> UDP-glucose. UTP + D-Glucose 1-phosphate <=> Diphosphate + UDP-glucose (R00289, EC 2.7.7.9). Catalysed by UTP--glucose-1-phosphate uridylyltransferase: Cyan7822_1062.

[Reaction sequence 44]
(1) L-Serine <=> O-Acetyl-L-serine. L-Serine + Acetyl-CoA <=> O-Acetyl-L-serine + CoA (R00586, EC 2.3.1.30). Catalysed by serine O-acetyltransferase: Cyan7822_1585, Cyan7822_1693, Cyan7822_3670, Cyan7822_3995, Cyan7822_5066, Cyan7822_5211.
(2) O-Acetyl-L-serine + Hydrogen sulfide <=> L-Cysteine. O-Acetyl-L-serine + Hydrogen sulfide <=> L-Cysteine + Acetate (R00897, EC 2.5.1.47). Catalysed by cysteine synthase: Cyan7822_4177, Cyan7822_5337.

[Reaction sequence 45]
(1) Nitrate <=> Nitrite. Nitrite + H2O + 2 Oxidized ferredoxin <=> Nitrate + 2 Reduced ferredoxin (R00791, EC 1.7.7.2). Catalysed by ferredoxin-nitrate reductase: Cyan7822_1296.
(2) Nitrite <=> Ammonia. Ammonia + 2 H2O + 6 Oxidized ferredoxin <=> Nitrite + 6 Reduced ferredoxin + 6 H+ (R00790, EC 1.7.7.1). Catalysed by ferredoxin-nitrite reductase: Cyan7822_3569.

[Reaction sequence 46]
(1) alpha-D-Galactose <=> alpha-D-Galactose 1-phosphate. ATP + alpha-D-Galactose <=> ADP + alpha-D-Galactose 1-phosphate (R01092, EC 2.7.1.6). Catalysed by galactokinase: Cyan7822_5878.
(2) alpha-D-Galactose 1-phosphate <=> UDP-alpha-D-galactose. UDP-glucose + alpha-D-Galactose 1-phosphate <=> D-Glucose 1-phosphate + UDP-alpha-D-galactose (R00955, EC 2.7.7.12). Catalysed by UDPglucose--hexose-1-phosphate uridylyltransferase: Cyan7822_2932, Cyan7822_5876.

[Reaction sequence 47]
(1) L-Proline <=> (S)-1-Pyrroline-5-carboxylate. L-Proline + Quinone <=> (S)-1-Pyrroline-5-carboxylate + Hydroquinone (R01253, EC 1.5.5.2). Catalysed by RHH-type transcriptional regulator, proline utilization regulon repressor / proline dehydrogenase / delta 1-pyrroline-5-carboxylate dehydrogenase: Cyan7822_5404.
(2) (S)-1-Pyrroline-5-carboxylate <=> L-Glutamate 5-semialdehyde. L-Glutamate 5-semialdehyde <=> (S)-1-Pyrroline-5-carboxylate + H2O (R03314). Non-enzymatic.
(3) L-Glutamate 5-semialdehyde <=> L-Glutamate. L-Glutamate 5-semialdehyde + NADP+ + H2O <=> L-Glutamate + NADPH + H+ (R13148, EC 1.2.1.88). Catalysed by RHH-type transcriptional regulator, proline utilization regulon repressor / proline dehydrogenase / delta 1-pyrroline-5-carboxylate dehydrogenase: Cyan7822_5404.

[Reaction sequence 48]
(1) UDP-glucose <=> UDP-alpha-D-galactose (R00291, EC 5.1.3.2). Catalysed by UDP-glucose 4-epimerase: Cyan7822_3981, Cyan7822_6763.
(2) UDP-alpha-D-galactose <=> UDP-alpha-D-galactofuranose (R00505, EC 5.4.99.9). Catalysed by UDP-galactopyranose mutase: Cyan7822_5882.

[Reaction sequence 49 (genes listed for only part of it)]
(1) Acetyl-CoA + Oxaloacetate <=> Citrate. Reaction R00351 (Cyan7822_2117), as in step 1 of reaction sequence 12.
(2) Citrate <=> Isocitrate. Reaction R01325 (Cyan7822_0752), as in step 2 of reaction sequence 12. Then: Reaction R01900 (Cyan7822_0752), as in step 2 of reaction sequence 12. Alternatively: Reaction R01324 (Cyan7822_0752), as in step 2 of reaction sequence 12.
(3) Isocitrate <=> 2-Oxoglutarate. Reaction R01899 (Cyan7822_1400), as in step 3 of reaction sequence 12. Then: Reaction R00268 (Cyan7822_1400), as in step 3 of reaction sequence 12. Alternatively: Reaction R00267 (Cyan7822_1400), as in step 3 of reaction sequence 12. Alternatively: Reaction R00709 (Cyan7822_1605), as in step 3 of reaction sequence 12.
(4) 2-Oxoglutarate + Enzyme N6-(lipoyl)lysine => [Dihydrolipoyllysine-residue succinyltransferase] S-succinyldihydrolipoyllysine. Reaction R00621 then R03316 or R01700. No gene is listed for this step.
(5) [Dihydrolipoyllysine-residue succinyltransferase] S-succinyldihydrolipoyllysine => Succinyl-CoA + Enzyme N6-(dihydrolipoyl)lysine. Reaction R02570. No gene is listed for this step.
(6) Enzyme N6-(dihydrolipoyl)lysine <=> Enzyme N6-(lipoyl)lysine. Reaction R07618 (Cyan7822_1909), as in step 4 of reaction sequence 36.
(7) Succinyl-CoA <=> Succinate. ATP + Succinate + CoA <=> ADP + Orthophosphate + Succinyl-CoA (R00405, EC 6.2.1.5). Catalysed by succinyl-CoA synthetase alpha subunit: Cyan7822_3783; succinyl-CoA synthetase beta subunit: Cyan7822_3782.
(8) Succinate <=> Fumarate. Quinone + Succinate <=> Hydroquinone + Fumarate (R02164, EC 1.3.5.1). Catalysed by succinate dehydrogenase flavoprotein subunit: Cyan7822_3071; succinate dehydrogenase iron-sulfur subunit: Cyan7822_1551; succinate dehydrogenase cytochrome b subunit: Cyan7822_1072.
(9) Fumarate <=> (S)-Malate. (S)-Malate <=> Fumarate + H2O (R01082, EC 4.2.1.2). Catalysed by fumarate hydratase, class II: Cyan7822_2824.
(10) (S)-Malate <=> Oxaloacetate. Reaction R00342 (Cyan7822_3004), as in step 6 of reaction sequence 16.

[Reaction sequence 50 (genes listed for only part of it)]
(1) Uroporphyrinogen III <=> Precorrin 2. 2 S-Adenosyl-L-methionine + Uroporphyrinogen III <=> 2 S-Adenosyl-L-homocysteine + Precorrin 2 (R03194, EC 2.1.1.107). Catalysed by uroporphyrin-III C-methyltransferase: Cyan7822_3568, Cyan7822_3794; uroporphyrinogen III methyltransferase / synthase: Cyan7822_4228.
(2) Precorrin 2 <=> Sirohydrochlorin. Reaction R03947. No gene is listed for this step.
(3) Sirohydrochlorin <=> Cobalt-sirohydrochlorin. Sirohydrochlorin + Cobalt ion <=> Cobalt-sirohydrochlorin + 2 H+ (R05807, EC 4.99.1.3). Catalysed by sirohydrochlorin cobaltochelatase: Cyan7822_0213, Cyan7822_3795.
(4) Cobalt-sirohydrochlorin <=> Cobalt-factor III. Cobalt-sirohydrochlorin + S-Adenosyl-L-methionine <=> Cobalt-factor III + S-Adenosyl-L-homocysteine (R05808, EC 2.1.1.151). Catalysed by precorrin-2/cobalt-factor-2 C20-methyltransferase: Cyan7822_2002.
(5) Cobalt-factor III <=> Cobalt-precorrin 4. S-Adenosyl-L-methionine + Cobalt-factor III + Reduced acceptor <=> S-Adenosyl-L-homocysteine + Cobalt-precorrin 4 + Acceptor (R11580, EC 2.1.1.272). Catalysed by cobalt-precorrin 5A hydrolase / cobalt-factor III methyltransferase / precorrin-3B C17-methyltransferase: Cyan7822_4391.
(6) Cobalt-precorrin 4 <=> Cobalt-precorrin 5A. Cobalt-precorrin 4 + S-Adenosyl-L-methionine <=> Cobalt-precorrin 5A + S-Adenosyl-L-homocysteine (R05810, EC 2.1.1.271). Catalysed by precorrin-4/cobalt-precorrin-4 C11-methyltransferase: Cyan7822_0587.
(7) Cobalt-precorrin 5A <=> Cobalt-precorrin 5B. Cobalt-precorrin 5A + H2O <=> Cobalt-precorrin 5B + Acetaldehyde (R07772, EC 3.7.1.12). Catalysed by cobalt-precorrin 5A hydrolase / cobalt-factor III methyltransferase / precorrin-3B C17-methyltransferase: Cyan7822_4391.
(8) Cobalt-precorrin 5B <=> Cobalt-precorrin 6. Cobalt-precorrin 5B + S-Adenosyl-L-methionine <=> Cobalt-precorrin 6 + S-Adenosyl-L-homocysteine (R07773, EC 2.1.1.195). Catalysed by cobalt-precorrin-5B (C1)-methyltransferase: Cyan7822_3528.
(9) Cobalt-precorrin 6 <=> Cobalt-dihydro-precorrin 6. Cobalt-precorrin 6 + NADH + H+ <=> Cobalt-dihydro-precorrin 6 + NAD+ (R05812, EC 1.3.1.106). Catalysed by precorrin-6A/cobalt-precorrin-6A reductase: Cyan7822_1600.
(10) Cobalt-dihydro-precorrin 6 <=> Cobalt-precorrin 7. Cobalt-dihydro-precorrin 6 + S-Adenosyl-L-methionine <=> Cobalt-precorrin 7 + S-Adenosyl-L-homocysteine + CO2 (R07774, EC 2.1.1.196). Catalysed by precorrin-6B C5,15-methyltransferase / cobalt-precorrin-6B C5,C15-methyltransferase: Cyan7822_2679; cobalt-precorrin-6B (C15)-methyltransferase: Cyan7822_0101.
(11) Cobalt-precorrin 7 <=> Cobalt-precorrin 8. Cobalt-precorrin 7 + S-Adenosyl-L-methionine <=> Cobalt-precorrin 8 + S-Adenosyl-L-homocysteine (R07775, EC 2.1.1.289). Catalysed by precorrin-6B C5,15-methyltransferase / cobalt-precorrin-6B C5,C15-methyltransferase: Cyan7822_2679.
(12) Cobalt-precorrin 8 <=> Cobyrinate (R05814, EC 5.4.99.60). Catalysed by precorrin-8X/cobalt-precorrin-8 methylmutase: Cyan7822_2678, Cyan7822_3293.
(13) Cobyrinate <=> Cob(II)yrinate a,c diamide. Cobyrinate + 2 L-Glutamine + 2 ATP + 2 H2O <=> Cob(II)yrinate a,c diamide + 2 L-Glutamate + 2 ADP + 2 Orthophosphate (R05815, EC 6.3.5.11). Catalysed by cobyrinic acid a,c-diamide synthase: Cyan7822_4175.

[Reaction sequence 51 (genes listed for only part of it)]
(1) Acetyl-CoA <=> Pyruvate. Reaction R01196 (Cyan7822_3035), as in the alternative to steps 1-3 of reaction sequence 36. Alternatively: Reaction R10866 (Cyan7822_3035), as in the alternative to steps 1-3 of reaction sequence 36.
(2) Pyruvate <=> Phosphoenolpyruvate. ATP + Pyruvate + H2O <=> AMP + Phosphoenolpyruvate + Orthophosphate (R00199, EC 2.7.9.2). Catalysed by pyruvate, water dikinase: Cyan7822_1627, Cyan7822_2543, Cyan7822_5418.
(3) Phosphoenolpyruvate <=> Oxaloacetate. Orthophosphate + Oxaloacetate <=> H2O + Phosphoenolpyruvate + CO2 (R00345, EC 4.1.1.31). Catalysed by phosphoenolpyruvate carboxylase: Cyan7822_2645.
(4) Oxaloacetate <=> (S)-Malate. Reaction R00342 (Cyan7822_3004), as in step 6 of reaction sequence 16.
(5) (S)-Malate <=> Fumarate. Reaction R01082 (Cyan7822_2824), as in step 9 of reaction sequence 49.
(6) Fumarate <=> Succinate. Reaction R02164 (Cyan7822_3071, Cyan7822_1551, Cyan7822_1072), as in step 8 of reaction sequence 49.
(7) Succinate <=> Succinyl-CoA. Reaction R00405 (Cyan7822_3783, Cyan7822_3782), as in step 7 of reaction sequence 49.
(8) Succinyl-CoA <=> 2-Oxoglutarate. Reaction R01197. No gene is listed for this step.
(9) 2-Oxoglutarate <=> Isocitrate. Reaction R00267 (Cyan7822_1400), as in step 3 of reaction sequence 12.
(10) Isocitrate <=> cis-Aconitate. Reaction R01900 (Cyan7822_0752), as in step 2 of reaction sequence 12.
(11) cis-Aconitate <=> Citrate. Reaction R01325 (Cyan7822_0752), as in step 2 of reaction sequence 12.
(12) Citrate <=> (3S)-Citryl-CoA. Reaction R01322. No gene is listed for this step.
(13) (3S)-Citryl-CoA <=> Oxaloacetate + Acetyl-CoA. Reaction R00354. No gene is listed for this step.

[Reaction sequence 52 (genes listed for only part of it)]
(1) Phytyl diphosphate + Homogentisate <=> 2-Methyl-6-phytylquinol. Phytyl diphosphate + Homogentisate <=> 2-Methyl-6-phytylquinol + Diphosphate + CO2 (R07500, EC 2.5.1.115). Catalysed by homogentisate phytyltransferase / homogentisate geranylgeranyltransferase: Cyan7822_0002.
(2) 2-Methyl-6-phytylquinol <=> 2,3-Dimethyl-5-phytylquinol. Reaction R07501. No gene is listed for this step.
(3) 2,3-Dimethyl-5-phytylquinol <=> gamma-Tocopherol (R07502, EC 5.5.1.24). Catalysed by tocopherol cyclase: Cyan7822_0003.
(4) gamma-Tocopherol <=> alpha-Tocopherol. S-Adenosyl-L-methionine + gamma-Tocopherol <=> S-Adenosyl-L-homocysteine + alpha-Tocopherol (R07236, EC 2.1.1.95). Catalysed by tocopherol O-methyltransferase: Cyan7822_0007.
(5) From the product of step 1: 2-Methyl-6-phytylquinol <=> delta-Tocopherol (R07503, EC 5.5.1.24). Catalysed by tocopherol cyclase: Cyan7822_0003.
(6) delta-Tocopherol <=> beta-Tocopherol. delta-Tocopherol + S-Adenosyl-L-methionine <=> beta-Tocopherol + S-Adenosyl-L-homocysteine (R07504, EC 2.1.1.95). Catalysed by tocopherol O-methyltransferase: Cyan7822_0007.
(7) From the substrate of step 1: Geranylgeranyl diphosphate + Homogentisate <=> 6-Geranylgeranyl-2-methylbenzene-1,4-diol. Geranylgeranyl diphosphate + Homogentisate <=> Diphosphate + 6-Geranylgeranyl-2-methylbenzene-1,4-diol + CO2 (R10708, EC 2.5.1.116). Catalysed by homogentisate phytyltransferase / homogentisate geranylgeranyltransferase: Cyan7822_0002.
(8) 6-Geranylgeranyl-2-methylbenzene-1,4-diol <=> 6-Geranylgeranyl-2,3-dimethylbenzene-1,4-diol. Reaction R10710. No gene is listed for this step.
(9) 6-Geranylgeranyl-2,3-dimethylbenzene-1,4-diol <=> gamma-Tocotrienol. gamma-Tocotrienol <=> 6-Geranylgeranyl-2,3-dimethylbenzene-1,4-diol (R10624, EC 5.5.1.24). Catalysed by tocopherol cyclase: Cyan7822_0003.
(10) gamma-Tocotrienol <=> alpha-Tocotrienol. S-Adenosyl-L-methionine + gamma-Tocotrienol <=> S-Adenosyl-L-homocysteine + alpha-Tocotrienol (R10491, EC 2.1.1.95). Catalysed by tocopherol O-methyltransferase: Cyan7822_0007.
(11) From the product of step 7: 6-Geranylgeranyl-2-methylbenzene-1,4-diol <=> delta-Tocotrienol. delta-Tocotrienol <=> 6-Geranylgeranyl-2-methylbenzene-1,4-diol (R10623, EC 5.5.1.24). Catalysed by tocopherol cyclase: Cyan7822_0003.
(12) delta-Tocotrienol <=> beta-Tocotrienol. S-Adenosyl-L-methionine + delta-Tocotrienol <=> S-Adenosyl-L-homocysteine + beta-Tocotrienol (R10492, EC 2.1.1.95). Catalysed by tocopherol O-methyltransferase: Cyan7822_0007.

[Reaction sequence 53 (genes listed for only part of it)]
(1) GTP <=> Formamidopyrimidine nucleoside triphosphate. Reaction R00428 (Cyan7822_5589), as in step 1 of reaction sequence 13.
(2) Formamidopyrimidine nucleoside triphosphate <=> 2,5-Diaminopyrimidine nucleoside triphosphate. Reaction R05046 (Cyan7822_5589), as in step 2 of reaction sequence 13.
(3) 2,5-Diaminopyrimidine nucleoside triphosphate <=> 2,5-Diamino-6-(5'-triphosphoryl-3',4'-trihydroxy-2'-oxopentyl)-amino-4-oxopyrimidine. Reaction R05048 (Cyan7822_5589), as in step 3 of reaction sequence 13.
(4) 2,5-Diamino-6-(5'-triphosphoryl-3',4'-trihydroxy-2'-oxopentyl)-amino-4-oxopyrimidine <=> 7,8-Dihydroneopterin 3'-triphosphate. Reaction R04639 (Cyan7822_5589), as in step 4 of reaction sequence 13.
(5) 7,8-Dihydroneopterin 3'-triphosphate <=> Dihydroneopterin phosphate. Reaction R04638. No gene is listed for this step.
(6) Dihydroneopterin phosphate <=> 7,8-Dihydroneopterin. Reaction R04621. No gene is listed for this step.
* Alternative to steps 5-6: 7,8-Dihydroneopterin 3'-triphosphate <=> 7,8-Dihydroneopterin. 7,8-Dihydroneopterin 3'-triphosphate + 3 H2O <=> 7,8-Dihydroneopterin + 3 Orthophosphate (R04620, EC 3.1.3.1). Catalysed by alkaline phosphatase: Cyan7822_5952.
(7) 7,8-Dihydroneopterin <=> 6-(Hydroxymethyl)-7,8-dihydropterin. 7,8-Dihydroneopterin <=> Glycolaldehyde + 6-(Hydroxymethyl)-7,8-dihydropterin (R03504, EC 4.1.2.25). Catalysed by 7,8-dihydroneopterin aldolase/epimerase/oxygenase: Cyan7822_2863.
(8) 6-(Hydroxymethyl)-7,8-dihydropterin <=> 6-Hydroxymethyl-7,8-dihydropterin diphosphate. ATP + 6-(Hydroxymethyl)-7,8-dihydropterin <=> AMP + 6-Hydroxymethyl-7,8-dihydropterin diphosphate (R03503, EC 2.7.6.3). Catalysed by 2-amino-4-hydroxy-6-hydroxymethyldihydropteridine diphosphokinase: Cyan7822_1542.
(9) From the product of step 7: 6-(Hydroxymethyl)-7,8-dihydropterin <=> Dihydropteroate. 6-(Hydroxymethyl)-7,8-dihydropterin + 4-Aminobenzoate <=> Dihydropteroate + H2O (R03066, EC 2.5.1.15). Catalysed by dihydropteroate synthase: Cyan7822_1609.
(10) From the product of step 8: 6-Hydroxymethyl-7,8-dihydropterin diphosphate <=> Dihydropteroate. 6-Hydroxymethyl-7,8-dihydropterin diphosphate + 4-Aminobenzoate <=> Diphosphate + Dihydropteroate (R03067, EC 2.5.1.15). Catalysed by dihydropteroate synthase: Cyan7822_1609.
(11) Dihydropteroate <=> Dihydrofolate. ATP + Dihydropteroate + L-Glutamate <=> ADP + Orthophosphate + Dihydrofolate (R02237, EC 6.3.2.12, 6.3.2.17). Catalysed by dihydrofolate synthase / folylpolyglutamate synthase: Cyan7822_2334.
(12) Dihydrofolate <=> Tetrahydrofolate. Reaction R00936 or R00939. No gene is listed for this step.

[Reaction sequence 54 (genes listed for only part of it)]
(1) D-Ribulose 1,5-bisphosphate <=> 2-Phosphoglycolate + 3-Phospho-D-glycerate. D-Ribulose 1,5-bisphosphate + Oxygen <=> 3-Phospho-D-glycerate + 2-Phosphoglycolate (R03140, EC 4.1.1.39). Catalysed by ribulose-bisphosphate carboxylase large chain: Cyan7822_2899; ribulose-bisphosphate carboxylase small chain: Cyan7822_2901.
(2) 2-Phosphoglycolate <=> Glycolate. 2-Phosphoglycolate + H2O <=> Glycolate + Orthophosphate (R01334, EC 3.1.3.18). Catalysed by phosphoglycolate phosphatase: Cyan7822_1268, Cyan7822_4498.
(3) Glycolate + Oxygen <=> Glyoxylate + Hydrogen peroxide (R00475, EC 1.1.3.15). Catalysed by glycolate dehydrogenase FAD-linked subunit: Cyan7822_2482; glycolate dehydrogenase FAD-binding subunit: Cyan7822_1442; glycolate dehydrogenase iron-sulfur subunit: Cyan7822_1441.
(4) Hydrogen peroxide => Oxygen. Reaction R00009. No gene is listed for this step.
(5) From the product of step 3: Glyoxylate + L-Glutamate <=> 2-Oxoglutarate + Glycine. Glycine + 2-Oxoglutarate <=> Glyoxylate + L-Glutamate (R00372, EC 2.6.1.44). Catalysed by alanine-glyoxylate transaminase / serine-glyoxylate transaminase / serine-pyruvate transaminase: Cyan7822_4974.
* Alternative to step 5: Glyoxylate <=> Glycine. L-Alanine + Glyoxylate <=> Pyruvate + Glycine (R00369, EC 2.6.1.44). Catalysed by alanine-glyoxylate transaminase / serine-glyoxylate transaminase / serine-pyruvate transaminase: Cyan7822_4974.
(6) Glycine <=> L-Serine. 5,10-Methylenetetrahydrofolate + Glycine + H2O <=> Tetrahydrofolate + L-Serine (R00945, EC 2.1.2.1). Catalysed by glycine hydroxymethyltransferase: Cyan7822_1465.
(7) L-Serine + Glyoxylate <=> Hydroxypyruvate + Glycine (R00588, EC 2.6.1.45). Catalysed by alanine-glyoxylate transaminase / serine-glyoxylate transaminase / serine-pyruvate transaminase: Cyan7822_4974.
(8) Hydroxypyruvate <=> D-Glycerate. D-Glycerate + NAD+ <=> Hydroxypyruvate + NADH + H+ (R01388, EC 1.1.1.26). Catalysed by glyoxylate reductase: Cyan7822_2477.
(9) D-Glycerate <=> 3-Phospho-D-glycerate. ATP + D-Glycerate <=> ADP + 3-Phospho-D-glycerate (R01514, EC 2.7.1.31). Catalysed by D-glycerate 3-kinase: Cyan7822_3583.
(10) From the product of step 7: Glycine <=> Ammonia. Reaction R01221 (Cyan7822_2085, Cyan7822_1909, Cyan7822_2665, Cyan7822_1224), as in step 4 of reaction sequence 33.

[Reaction sequence 55 (genes listed for only part of it)]
(1) 5-Phospho-alpha-D-ribose 1-diphosphate <=> 1-(5-Phospho-D-ribosyl)-ATP. 1-(5-Phospho-D-ribosyl)-ATP + Diphosphate <=> ATP + 5-Phospho-alpha-D-ribose 1-diphosphate (R01071, EC 2.4.2.17). Catalysed by ATP phosphoribosyltransferase: Cyan7822_1885; ATP phosphoribosyltransferase regulatory subunit: Cyan7822_1060.
(2) 1-(5-Phospho-D-ribosyl)-ATP <=> Phosphoribosyl-AMP. 1-(5-Phospho-D-ribosyl)-ATP + H2O <=> Phosphoribosyl-AMP + Diphosphate (R04035, EC 3.6.1.31). Catalysed by phosphoribosyl-AMP cyclohydrolase / phosphoribosyl-ATP pyrophosphohydrolase: Cyan7822_2827.
(3) Phosphoribosyl-AMP <=> 5-(5-Phospho-D-ribosylaminoformimino)-1-(5-phosphoribosyl)-imidazole-4-carboxamide. Phosphoribosyl-AMP + H2O <=> 5-(5-Phospho-D-ribosylaminoformimino)-1-(5-phosphoribosyl)-imidazole-4-carboxamide (R04037, EC 3.5.4.19). Catalysed by phosphoribosyl-AMP cyclohydrolase / phosphoribosyl-ATP pyrophosphohydrolase: Cyan7822_2827.
(4) 5-(5-Phospho-D-ribosylaminoformimino)-1-(5-phosphoribosyl)-imidazole-4-carboxamide <=> N-(5'-Phospho-D-1'-ribulosylformimino)-5-amino-1-(5''-phospho-D-ribosyl)-4-imidazolecarboxamide (R04640, EC 5.3.1.16). Catalysed by phosphoribosylformimino-5-aminoimidazole carboxamide ribotide isomerase: Cyan7822_1507.
(5) N-(5'-Phospho-D-1'-ribulosylformimino)-5-amino-1-(5''-phospho-D-ribosyl)-4-imidazolecarboxamide <=> D-erythro-1-(Imidazol-4-yl)glycerol 3-phosphate. N-(5'-Phospho-D-1'-ribulosylformimino)-5-amino-1-(5''-phospho-D-ribosyl)-4-imidazolecarboxamide + L-Glutamine <=> D-erythro-1-(Imidazol-4-yl)glycerol 3-phosphate + 1-(5'-Phosphoribosyl)-5-amino-4-imidazolecarboxamide + L-Glutamate (R04558, EC 4.3.2.10). Catalysed by imidazole glycerol-phosphate synthase subunit HisF: Cyan7822_5409; imidazole glycerol-phosphate synthase subunit HisH: Cyan7822_0076.
(6) D-erythro-1-(Imidazol-4-yl)glycerol 3-phosphate <=> 3-(Imidazol-4-yl)-2-oxopropyl phosphate. D-erythro-1-(Imidazol-4-yl)glycerol 3-phosphate <=> 3-(Imidazol-4-yl)-2-oxopropyl phosphate + H2O (R03457, EC 4.2.1.19). Catalysed by imidazoleglycerol-phosphate dehydratase: Cyan7822_5576.
(7) 3-(Imidazol-4-yl)-2-oxopropyl phosphate <=> L-Histidinol phosphate. L-Histidinol phosphate + 2-Oxoglutarate <=> 3-(Imidazol-4-yl)-2-oxopropyl phosphate + L-Glutamate (R03243, EC 2.6.1.9). Catalysed by histidinol-phosphate aminotransferase: Cyan7822_5578.
(8) L-Histidinol phosphate <=> L-Histidinol. Reaction R03013. No gene is listed for this step.
(9) L-Histidinol <=> L-Histidinal. L-Histidinol + NAD+ <=> L-Histidinal + NADH + H+ (R03012, EC 1.1.1.23). Catalysed by histidinol dehydrogenase: Cyan7822_2269, Cyan7822_5327.
(10) L-Histidinal <=> L-Histidine. L-Histidinal + H2O + NAD+ <=> L-Histidine + NADH + H+ (R01163, EC 1.1.1.23). Catalysed by histidinol dehydrogenase: Cyan7822_2269, Cyan7822_5327.

[Reaction sequence 56 (genes listed for only part of it)]
(1) L-Methionine <=> S-Adenosyl-L-methionine. Orthophosphate + Diphosphate + S-Adenosyl-L-methionine <=> ATP + L-Methionine + H2O (R00177, EC 2.5.1.6). Catalysed by S-adenosylmethionine synthetase: Cyan7822_1269.
(2) S-Adenosyl-L-methionine <=> S-Adenosylmethioninamine. Reaction R00178 (Cyan7822_0121), as in step 3 of reaction sequence 31.
(3) S-Adenosylmethioninamine <=> 5'-Methylthioadenosine. Reaction R01920 (Cyan7822_4834), as in step 4 of reaction sequence 31.
(4) 5'-Methylthioadenosine <=> 5-Methylthio-D-ribose. Reaction R01401. No gene is listed for this step.
(5) 5-Methylthio-D-ribose <=> S-Methyl-5-thio-D-ribose 1-phosphate. Reaction R04143. No gene is listed for this step.
* Alternative to steps 4-5: 5'-Methylthioadenosine <=> S-Methyl-5-thio-D-ribose 1-phosphate. 5'-Methylthioadenosine + Orthophosphate <=> Adenine + S-Methyl-5-thio-D-ribose 1-phosphate (R01402, EC 2.4.2.28). Catalysed by 5'-methylthioadenosine phosphorylase: Cyan7822_4881; purine-nucleoside/S-methyl-5'-thioadenosine phosphorylase / adenosine deaminase: Cyan7822_4761.
(6) S-Methyl-5-thio-D-ribose 1-phosphate <=> S-Methyl-5-thio-D-ribulose 1-phosphate (R04420, EC 5.3.1.23). Catalysed by methylthioribose-1-phosphate isomerase: Cyan7822_4142.
(7) S-Methyl-5-thio-D-ribulose 1-phosphate <=> 2,3-Diketo-5-methylthiopentyl-1-phosphate. S-Methyl-5-thio-D-ribulose 1-phosphate <=> 2,3-Diketo-5-methylthiopentyl-1-phosphate + H2O (R07392, EC 4.2.1.109). Catalysed by methylthioribulose-1-phosphate dehydratase: Cyan7822_3766.
(8) 2,3-Diketo-5-methylthiopentyl-1-phosphate <=> 2-Hydroxy-3-keto-5-methylthiopentenyl-1-phosphate (R07393, EC 5.3.2.5). Catalysed by 2,3-diketo-5-methylthiopentyl-1-phosphate enolase: Cyan7822_0549.
(9) 2-Hydroxy-3-keto-5-methylthiopentenyl-1-phosphate <=> 1,2-Dihydroxy-5-(methylthio)pent-1-en-3-one. 2-Hydroxy-3-keto-5-methylthiopentenyl-1-phosphate + H2O <=> 1,2-Dihydroxy-5-(methylthio)pent-1-en-3-one + Orthophosphate (R07394, EC 3.1.3.87). Catalysed by 2-hydroxy-3-keto-5-methylthiopentenyl-1-phosphate phosphatase: Cyan7822_3767.
(10) 1,2-Dihydroxy-5-(methylthio)pent-1-en-3-one <=> 4-Methylthio-2-oxobutanoic acid. 1,2-Dihydroxy-5-(methylthio)pent-1-en-3-one + Oxygen <=> 4-Methylthio-2-oxobutanoic acid + Formate (R07364, EC 1.13.11.54). Catalysed by 1,2-dihydroxy-3-keto-5-methylthiopentene dioxygenase: Cyan7822_1594.
(11) 4-Methylthio-2-oxobutanoic acid => L-Methionine. Reaction R07396 or R12507. No gene is listed for this step.

[Reaction sequence 57 (genes listed for only part of it)]
(1) Uroporphyrinogen III <=> Precorrin 2. Reaction R03194 (Cyan7822_3568, Cyan7822_3794, Cyan7822_4228), as in step 1 of reaction sequence 50.
(2) Precorrin 2 <=> Precorrin 3A. S-Adenosyl-L-methionine + Precorrin 2 <=> S-Adenosyl-L-homocysteine + Precorrin 3A + H+ (R03948, EC 2.1.1.130). Catalysed by precorrin-2/cobalt-factor-2 C20-methyltransferase: Cyan7822_2002.
(3) Precorrin 3A <=> Precorrin 3B. Reaction R05217. No gene is listed for this step.
(4) Precorrin 3B <=> Precorrin 4. S-Adenosyl-L-methionine + Precorrin 3B <=> S-Adenosyl-L-homocysteine + Precorrin 4 (R05180, EC 2.1.1.131). Catalysed by cobalt-precorrin 5A hydrolase / cobalt-factor III methyltransferase / precorrin-3B C17-methyltransferase: Cyan7822_4391.
(5) Precorrin 4 <=> Precorrin 5. S-Adenosyl-L-methionine + Precorrin 4 <=> S-Adenosyl-L-homocysteine + Precorrin 5 (R05181, EC 2.1.1.133). Catalysed by precorrin-4/cobalt-precorrin-4 C11-methyltransferase: Cyan7822_0587.
(6) Precorrin 5 <=> Precorrin 6X. Reaction R05219. No gene is listed for this step.
(7) Precorrin 6X <=> Precorrin 6Y. Precorrin 6Y + NADP+ <=> Precorrin 6X + NADPH + H+ (R05150, EC 1.3.1.54). Catalysed by precorrin-6A/cobalt-precorrin-6A reductase: Cyan7822_1600.
(8) Precorrin 6Y <=> Precorrin 8X. 2 S-Adenosyl-L-methionine + Precorrin 6Y <=> 2 S-Adenosyl-L-homocysteine + Precorrin 8X + CO2 (R05149, EC 2.1.1.132). Catalysed by precorrin-6B C5,15-methyltransferase / cobalt-precorrin-6B C5,C15-methyltransferase: Cyan7822_2679.
(9) Precorrin 8X <=> Hydrogenobyrinate (R05177, EC 5.4.99.61). Catalysed by precorrin-8X/cobalt-precorrin-8 methylmutase: Cyan7822_2678, Cyan7822_3293.

This pathway is Metabolic pathways - Gloeothece verrucosa.
KEGG pathway cyj01100
